One subsystem of SRR9220772.asm1 (Gibbons-Lab/2021_microbiome_course_data), a genome-scale metabolic model of an organism or community that the file does not name: 7 reactions and 13 genes.
The model file names no subsystems; reactions are grouped by the subsystem or pathway that their identifiers have in BiGG, VMH, KEGG or MetaCyc, so a group may be only a fragment of its pathway.

1. UDP N acetylglucosamine diphosphorylase, EC 2.7.7.23
   N-Acetyl-D-glucosamine 1-phosphate + H+ + UTP <-> Diphosphate + UDP-N-acetyl-D-galactosamine  (cytosol)
   Genes: k141_18_177

2. Glutamine synthetase, EC 6.3.1.2
   ATP + L-Glutamate + Ammonium -> ADP + L-Glutamine + H+ + Phosphate  (cytosol)
   Genes: k141_11_201 or k141_16_55

3. Glutaminase, EC 1.4.1.13, 1.4.7.1, 3.5.1.2, 3.5.1.38, 4.3.3.6, 6.3.4.2, 6.3.5.2, 6.3.5.4, 6.3.5.5
   L-Glutamine + H2O -> L-Glutamate + Ammonium  (cytosol)
   Genes: k141_18_212 or k141_18_284 or k141_18_466 or k141_18_467 or (k141_6_6 and k141_6_7)

4. Glutamate dehydrogenase  NAD, EC 1.4.1.2, 1.4.1.3, 1.4.1.4
   L-Glutamate + H2O + Nicotinamide adenine dinucleotide <-> 2-Oxoglutarate + H+ + Nicotinamide adenine dinucleotide - reduced + Ammonium  (cytosol)
   Genes: k141_7_15

5. Glutamate dehydrogenase (NADP), EC 1.4.1.13, 1.4.1.3, 1.4.1.4
   L-Glutamate + H2O + Nicotinamide adenine dinucleotide phosphate <-> 2-Oxoglutarate + H+ + Nicotinamide adenine dinucleotide phosphate - reduced + Ammonium  (cytosol)
   Genes: k141_7_15 or (k141_18_213 and k141_7_54)

6. Glutamate synthase  NADH2, EC 1.4.1.14
   2-Oxoglutarate + L-Glutamine + H+ + Nicotinamide adenine dinucleotide - reduced -> 2 L-Glutamate + Nicotinamide adenine dinucleotide  (cytosol)
   Genes: k141_12_232 or k141_18_212 or k141_18_213 or (k141_18_212 and k141_18_213)

7. Glutamate synthase (NADPH), EC 1.4.1.13
   2-Oxoglutarate + L-Glutamine + H+ + Nicotinamide adenine dinucleotide phosphate - reduced -> 2 L-Glutamate + Nicotinamide adenine dinucleotide phosphate  (cytosol)
   Genes: k141_12_232 or k141_18_212 or k141_18_213 or (k141_18_212 and k141_18_213) or (k141_18_213 and k141_7_54)

Subsystem: Glutamate metabolism